16bestgem Ectocarpus sp6 SP: 1D-myo-inositol hexakisphosphate biosynthesis II (mammalian)
Organism: Ectocarpus
5 reactions and 12 genes.

reaction | equation | compartment | EC | gene rule | PMID
2.7.1.127-RXN: inositol-1,4,5-trisphosphate 3-kinase | D-myo-inositol (1,4,5)-trisphosphate + ATP → H+ + D-myo-inositol (1,3,4,5)-tetrakisphosphate + ADP | cytosol | - | Ecto_sp6_S_contig21_6476_1 | -
RXN-8730: inositol-1,3,4,5-tetrakisphosphate 5-phosphatase | D-myo-inositol (1,3,4,5)-tetrakisphosphate + H2O → D-myo-inositol (1,3,4)-trisphosphate + phosphate | cytosol | - | (Ecto_sp6_S_contig6_14647_1) or (Ecto_sp6_S_contig3_9101_1) or (Ecto_sp6_S_contig2_5769_1 and Ecto_sp6_S_contig3_9101_1) or (Ecto_sp6_S_contig76_16750_1) or (Ecto_sp6_S_contig89_17960_1) or (Ecto_sp6_S_contig67_15598_1) or (Ecto_sp6_S_contig2_5769_1) or (Ecto_sp6_S_contig69_15798_1) | -
2.7.1.133-RXN: ATP:1D-myo-inositol-1,3,4-trisphosphate 6-phosphotransferase | D-myo-inositol (1,3,4)-trisphosphate + ATP → H+ + D-myo-inositol (1,3,4,6)-tetrakisphosphate + ADP | cytosol | - | (Ecto_sp6_S_contig6_14647_1) or (Ecto_sp6_S_contig54_14029_1) or (Ecto_sp6_S_contig5_13334_1) | -
2.7.1.140-RXN: ATP:1D-myo-inositol-1,3,4,6-tetrakisphosphate 5-phosphotransferase | D-myo-inositol (1,3,4,6)-tetrakisphosphate + ATP → H+ + D-myo-inositol 1,3,4,5,6-pentakisphosphate + ADP | cytosol | - | Ecto_sp6_S_contig21_6476_1 | -
RXN-7163: ATP:1D-myo-inositol 1,3,4,5,6-pentakisphosphate 2-phosphotransferase | ATP + D-myo-inositol 1,3,4,5,6-pentakisphosphate → ADP + phytate + H+ | cytosol | - | (Ecto_sp6_S_contig44_12350_1) or (Ecto_sp6_S_contig53_13863_1) | -